Reactions with no subsystem in Pseudomonas fluorescens (part 3 of 4)
Subsystem of Pseudomonas_fluorescens_PfO-1_SEED_model (yw595/SEED), a genome-scale metabolic model of Pseudomonas fluorescens. It holds 666 reactions and 470 genes.

328. palmitoyl-1-acylglycerol-3-phosphate O-acyltransferase (rxn10211), EC 2.3.1.51
   Palmitoyl-CoA + 1-hexadecanoyl-sn-glycerol 3-phosphate → CoA + 1,2-dihexadecanoyl-sn-glycerol 3-phosphate  (cytosol)
   Genes: (peg.1568) or (peg.1844) or (peg.613)

329. diacylglycerol kinase (n-C16:0) (rxn08297), EC 2.7.1.107
   ATP + 1,2-Diacyl-sn-glycerol dihexadecanoyl ⇌ ADP + 1,2-dihexadecanoyl-sn-glycerol 3-phosphate  (cytosol)
   Genes: peg.1240

330. CDP-diacylglycerol synthetase (n-C16:0) (rxn08309), EC 2.7.7.41
   CTP + 1,2-dihexadecanoyl-sn-glycerol 3-phosphate ⇌ PPi + CDP-1,2-dihexadecanoylglycerol  (cytosol)
   Genes: peg.1163

331. Phosphatidylserine syntase (n-C16:0) (rxn09208), EC 2.7.8.8
   L-Serine + CDP-1,2-dihexadecanoylglycerol → CMP + H+ + phosphatidylserine dihexadecanoyl  (cytosol)
   Genes: (peg.2621) or (peg.4715)

332. Phosphatidylserine decarboxylase (n-C16:0) (rxn09200), EC 4.1.1.65
   2 H+ + phosphatidylserine dihexadecanoyl ⇌ CO2 + phosphatidylethanolamine dihexadecanoyl  (cytosol)
   Genes: peg.191

333. 1-hexadecanoyl-sn-glycerol 3-phosphate O-acyltransferase (n-C16:0) (rxn08086), EC 2.3.1.51
   Palmitoyl-ACP + 1-hexadecanoyl-sn-glycerol 3-phosphate → ACP + 1,2-dihexadecanoyl-sn-glycerol 3-phosphate  (cytosol)
   Genes: (peg.1568) or (peg.1844) or (peg.613)

334. 1-tetradecanoyl-sn-glycerol 3-phosphate O-acyltransferase (n-C14:0) (rxn08084), EC 2.3.1.51
   Myristoyl-ACP + 1-tetradecanoyl-sn-glycerol 3-phosphate → ACP + 1,2-ditetradecanoyl-sn-glycerol 3-phosphate  (cytosol)
   Genes: (peg.1568) or (peg.1844) or (peg.613)

335. 5-methyl-3-oxo-hexanoyl-ACP:NADP+ oxidoreductase (rxn05385), EC 1.1.1.0
   NADPH + H+ + 5-methyl-3-oxo-hexanoyl-ACP ⇌ NADP + 5-methyl-3-hydroxy-hexanoyl-ACP  (cytosol)
   Genes: (peg.1796) or (peg.336) or (peg.3512) or (peg.3849) or (peg.4415) or (peg.5488)

336. 5-methyl-3-hydroxy-hexanoyl-ACP hydro-lyase (rxn05386), EC 4.2.1.0
   5-methyl-3-hydroxy-hexanoyl-ACP ⇌ H2O + 5-methyl-trans-hex-2-enoyl-ACP  (cytosol)
   Genes: peg.1169

337. 5-methyl-trans-hex-2-enoyl-ACP:NAD+ oxidoreductase (A-specific) (rxn05439), EC 1.3.1.0
   NADH + H+ + 5-methyl-trans-hex-2-enoyl-ACP → NAD + 5-methyl-hexanoyl-ACP  (cytosol)
   Genes: peg.2337

338. 5-methyl-hexanoyl-ACP:malonyl-[acyl-carrier-protein] C-acyltransferase (decarboxylating) (rxn05388), EC 2.3.1.0
   H+ + Malonyl-acyl-carrierprotein- + 5-methyl-hexanoyl-ACP → CO2 + ACP + 7-methyl-3-oxo-octanoyl-ACP  (cytosol)
   Genes: (peg.1602 and peg.4057 and peg.4058) or (peg.1602 and peg.4413)

339. 7-methyl-3-oxo-octanoyl-ACP:NADP+ oxidoreductase (rxn05389), EC 1.1.1.0
   NADPH + H+ + 7-methyl-3-oxo-octanoyl-ACP ⇌ NADP + 7-methyl-3-hydroxy-octanoyl-ACP  (cytosol)
   Genes: (peg.1796) or (peg.336) or (peg.3512) or (peg.3849) or (peg.4415) or (peg.5488)

340. 7-methyl-3-hydroxy-octanoyl-ACP hydro-lyase (rxn05390), EC 4.2.1.0
   7-methyl-3-hydroxy-octanoyl-ACP ⇌ H2O + 7-methyl-trans-oct-2-enoyl-ACP  (cytosol)
   Genes: peg.1169

341. 7-methyl-trans-oct-2-enoyl-ACP:NAD+ oxidoreductase (A-specific) (rxn05440), EC 1.3.1.0
   NADH + H+ + 7-methyl-trans-oct-2-enoyl-ACP → NAD + 7-methyl-octanoyl-ACP  (cytosol)
   Genes: peg.2337

342. 7-methyl-octanoyl-ACP:malonyl-[acyl-carrier-protein] C-acyltransferase (decarboxylating) (rxn05392), EC 2.3.1.0
   H+ + Malonyl-acyl-carrierprotein- + 7-methyl-octanoyl-ACP → CO2 + ACP + 9-methyl-3-oxo-decanoyl-ACP  (cytosol)
   Genes: (peg.1602 and peg.4057 and peg.4058) or (peg.1602 and peg.4413)

343. 9-methyl-3-oxo-decanoyl-ACP:NADP+ oxidoreductase (rxn05393), EC 1.1.1.0
   NADPH + H+ + 9-methyl-3-oxo-decanoyl-ACP ⇌ NADP + 9-methyl-3-hydroxy-decanoyl-ACP  (cytosol)
   Genes: (peg.1796) or (peg.336) or (peg.3512) or (peg.3849) or (peg.4415) or (peg.5488)

344. 9-methyl-3-hydroxy-decanoyl-ACP hydro-lyase (rxn05394), EC 4.2.1.0
   9-methyl-3-hydroxy-decanoyl-ACP ⇌ H2O + 9-methyl-trans-dec-2-enoyl-ACP  (cytosol)
   Genes: peg.1169

345. 9-methyl-trans-dec-2-enoyl-ACP:NAD+ oxidoreductase (A-specific) (rxn05441), EC 1.3.1.0
   NADH + H+ + 9-methyl-trans-dec-2-enoyl-ACP → NAD + 9-methyl-decanoyl-ACP  (cytosol)
   Genes: peg.2337

346. 9-methyl-decanoyl-ACP:malonyl-[acyl-carrier-protein] C-acyltransferase (decarboxylating) (rxn05396), EC 2.3.1.0
   H+ + Malonyl-acyl-carrierprotein- + 9-methyl-decanoyl-ACP → CO2 + ACP + 11-methyl-3-oxo-dodecanoyl-ACP  (cytosol)
   Genes: (peg.1602 and peg.4057 and peg.4058) or (peg.1602 and peg.4413)

347. 11-methyl-3-oxo-dodecanoyl-ACP:NADP+ oxidoreductase (rxn05397), EC 1.1.1.0
   NADPH + H+ + 11-methyl-3-oxo-dodecanoyl-ACP ⇌ NADP + 11-methyl-3-hydroxy-dodecanoyl-ACP  (cytosol)
   Genes: (peg.1796) or (peg.336) or (peg.3512) or (peg.3849) or (peg.4415) or (peg.5488)

348. 11-methyl-3-hydroxy-dodecanoyl-ACP hydro-lyase (rxn05398), EC 4.2.1.0
   11-methyl-3-hydroxy-dodecanoyl-ACP ⇌ H2O + 11-methyl-trans-dodec-2-enoyl-ACP  (cytosol)
   Genes: peg.1169

349. 11-methyl-trans-dodec-2-enoyl-ACP:NAD+ oxidoreductase (A-specific) (rxn05442), EC 1.3.1.0
   NADH + H+ + 11-methyl-trans-dodec-2-enoyl-ACP → NAD + 11-methyl-dodecanoyl-ACP  (cytosol)
   Genes: peg.2337

350. 11-methyl-dodecanoyl-ACP:malonyl-[acyl-carrier-protein] C-acyltransferase (decarboxylating) (rxn05400), EC 2.3.1.0
   H+ + Malonyl-acyl-carrierprotein- + 11-methyl-dodecanoyl-ACP → CO2 + ACP + 13-methyl-3-oxo-tetra-decanoyl-ACP  (cytosol)
   Genes: (peg.1602 and peg.4057 and peg.4058) or (peg.1602 and peg.4413)

351. 13-methyl-3-oxo-tetra-decanoyl-ACP:NADP+ oxidoreductase (rxn05401), EC 1.1.1.0
   NADPH + H+ + 13-methyl-3-oxo-tetra-decanoyl-ACP ⇌ NADP + 13-methyl-3-hydroxy-tetra-decanoyl-ACP  (cytosol)
   Genes: (peg.1796) or (peg.336) or (peg.3512) or (peg.3849) or (peg.4415) or (peg.5488)

352. 13-methyl-3-hydroxy-tetra-decanoyl-ACP hydro-lyase (rxn05402), EC 4.2.1.0
   13-methyl-3-hydroxy-tetra-decanoyl-ACP ⇌ H2O + 13-methyl-trans-tetra-dec-2-enoyl-ACP  (cytosol)
   Genes: peg.1169

353. 13-methyl-trans-tetra-dec-2-enoyl-ACP:NAD+ oxidoreductase (A-specific) (rxn05443), EC 1.3.1.0
   NADH + H+ + 13-methyl-trans-tetra-dec-2-enoyl-ACP → NAD + 13-methyl-tetra-decanoyl-ACP  (cytosol)
   Genes: peg.2337

354. 13-methyl-tetra-decanoyl-ACP:malonyl-[acyl-carrier-protein] C-acyltransferase (decarboxylating) (rxn05404), EC 2.3.1.0
   H+ + Malonyl-acyl-carrierprotein- + 13-methyl-tetra-decanoyl-ACP → CO2 + ACP + 15-methyl-3-oxo-hexa-decanoyl-ACP  (cytosol)
   Genes: (peg.1602 and peg.4057 and peg.4058) or (peg.1602 and peg.4413)

355. 15-methyl-3-oxo-hexa-decanoyl-ACP:NADP+ oxidoreductase (rxn05405), EC 1.1.1.0
   NADPH + H+ + 15-methyl-3-oxo-hexa-decanoyl-ACP ⇌ NADP + 15-methyl-3-hydroxy-hexa-decanoyl-ACP  (cytosol)
   Genes: (peg.1796) or (peg.336) or (peg.3512) or (peg.3849) or (peg.4415) or (peg.5488)

356. 15-methyl-3-hydroxy-hexa-decanoyl-ACP hydro-lyase (rxn05406), EC 4.2.1.0
   15-methyl-3-hydroxy-hexa-decanoyl-ACP ⇌ H2O + 15-methyl-trans-hexa-dec-2-enoyl-ACP  (cytosol)
   Genes: peg.1169

357. 15-methyl-trans-hexa-dec-2-enoyl-ACP:NAD+ oxidoreductase (A-specific) (rxn05444), EC 1.3.1.0
   NADH + H+ + 15-methyl-trans-hexa-dec-2-enoyl-ACP → NAD + 15-methyl-hexa-decanoyl-ACP  (cytosol)
   Genes: peg.2337

358. 4-methyl-3-oxo-pentanoyl-ACP:NADP+ oxidoreductase (rxn05410), EC 1.1.1.0
   NADPH + H+ + 4-methyl-3-oxo-pentanoyl-ACP ⇌ NADP + 4-methyl-3-hydroxy-pentanoyl-ACP  (cytosol)
   Genes: (peg.1796) or (peg.336) or (peg.3512) or (peg.3849) or (peg.4415) or (peg.5488)

359. 4-methyl-3-hydroxy-pentanoyl-ACP hydro-lyase (rxn05411), EC 4.2.1.0
   4-methyl-3-hydroxy-pentanoyl-ACP ⇌ H2O + 4-methyl-trans-pent-2-enoyl-ACP  (cytosol)
   Genes: peg.1169

360. 4-methyl-trans-pent-2-enoyl-ACP:NAD+ oxidoreductase (A-specific) (rxn05445), EC 1.3.1.0
   NADH + H+ + 4-methyl-trans-pent-2-enoyl-ACP → NAD + 4-methyl-pentanoyl-ACP  (cytosol)
   Genes: peg.2337

361. 4-methyl-pentanoyl-ACP:malonyl-[acyl-carrier-protein] C-acyltransferase (decarboxylating) (rxn05413), EC 2.3.1.0
   H+ + Malonyl-acyl-carrierprotein- + 4-methyl-pentanoyl-ACP → CO2 + ACP + 6-methyl-3-oxo-heptanoyl-ACP  (cytosol)
   Genes: (peg.1602 and peg.4057 and peg.4058) or (peg.1602 and peg.4413)

362. 6-methyl-3-oxo-heptanoyl-ACP:NADP+ oxidoreductase (rxn05414), EC 1.1.1.0
   NADPH + H+ + 6-methyl-3-oxo-heptanoyl-ACP ⇌ NADP + 6-methyl-3-hydroxy-heptanoyl-ACP  (cytosol)
   Genes: (peg.1796) or (peg.336) or (peg.3512) or (peg.3849) or (peg.4415) or (peg.5488)

363. 6-methyl-3-hydroxy-heptanoyl-ACP hydro-lyase (rxn05415), EC 4.2.1.0
   6-methyl-3-hydroxy-heptanoyl-ACP ⇌ H2O + 6-methyl-trans-hept-2-enoyl-ACP  (cytosol)
   Genes: peg.1169

364. 6-methyl-trans-hept-2-enoyl-ACP:NAD+ oxidoreductase (A-specific) (rxn05446), EC 1.3.1.0
   NADH + H+ + 6-methyl-trans-hept-2-enoyl-ACP → NAD + 6-methyl-heptanoyl-ACP  (cytosol)
   Genes: peg.2337

365. 6-methyl-heptanoyl-ACP:malonyl-[acyl-carrier-protein] C-acyltransferase (decarboxylating) (rxn05417), EC 2.3.1.0
   H+ + Malonyl-acyl-carrierprotein- + 6-methyl-heptanoyl-ACP → CO2 + ACP + 8-methyl-3-oxo-nonanoyl-ACP  (cytosol)
   Genes: (peg.1602 and peg.4057 and peg.4058) or (peg.1602 and peg.4413)

366. 8-methyl-3-oxo-nonanoyl-ACP:NADP+ oxidoreductase (rxn05418), EC 1.1.1.0
   NADPH + H+ + 8-methyl-3-oxo-nonanoyl-ACP ⇌ NADP + 8-methyl-3-hydroxy-nonanoyl-ACP  (cytosol)
   Genes: (peg.1796) or (peg.336) or (peg.3512) or (peg.3849) or (peg.4415) or (peg.5488)

367. 8-methyl-3-hydroxy-nonanoyl-ACP hydro-lyase (rxn05419), EC 4.2.1.0
   8-methyl-3-hydroxy-nonanoyl-ACP ⇌ H2O + 8-methyl-trans-non-2-enoyl-ACP  (cytosol)
   Genes: peg.1169

368. 8-methyl-trans-non-2-enoyl-ACP:NAD+ oxidoreductase (A-specific) (rxn05447), EC 1.3.1.0
   NADH + H+ + 8-methyl-trans-non-2-enoyl-ACP → NAD + 8-methyl-nonanoyl-ACP  (cytosol)
   Genes: peg.2337

369. 8-methyl-nonanoyl-ACP:malonyl-[acyl-carrier-protein] C-acyltransferase (decarboxylating) (rxn05421), EC 2.3.1.0
   H+ + Malonyl-acyl-carrierprotein- + 8-methyl-nonanoyl-ACP → CO2 + ACP + 10-methyl-3-oxo-undecanoyl-ACP  (cytosol)
   Genes: (peg.1602 and peg.4057 and peg.4058) or (peg.1602 and peg.4413)

370. 10-methyl-3-oxo-undecanoyl-ACP:NADP+ oxidoreductase (rxn05422), EC 1.1.1.0
   NADPH + H+ + 10-methyl-3-oxo-undecanoyl-ACP ⇌ NADP + 10-methyl-3-hydroxy-undecanoyl-ACP  (cytosol)
   Genes: (peg.1796) or (peg.336) or (peg.3512) or (peg.3849) or (peg.4415) or (peg.5488)

371. 10-methyl-3-hydroxy-undecanoyl-ACP hydro-lyase (rxn05423), EC 4.2.1.0
   10-methyl-3-hydroxy-undecanoyl-ACP ⇌ H2O + 10-methyl-trans-undec-2-enoyl-ACP  (cytosol)
   Genes: peg.1169

372. 10-methyl-trans-undec-2-enoyl-ACP:NAD+ oxidoreductase (A-specific) (rxn05448), EC 1.3.1.0
   NADH + H+ + 10-methyl-trans-undec-2-enoyl-ACP → NAD + 10-methyl-undecanoyl-ACP  (cytosol)
   Genes: peg.2337

373. 10-methyl-undecanoyl-ACP:malonyl-[acyl-carrier-protein] C-acyltransferase (decarboxylating) (rxn05425), EC 2.3.1.0
   H+ + Malonyl-acyl-carrierprotein- + 10-methyl-undecanoyl-ACP → CO2 + ACP + 12-methyl-3-oxo-tridecanoyl-ACP  (cytosol)
   Genes: (peg.1602 and peg.4057 and peg.4058) or (peg.1602 and peg.4413)

374. 12-methyl-3-oxo-tridecanoyl-ACP:NADP+ oxidoreductase (rxn05426), EC 1.1.1.0
   NADPH + H+ + 12-methyl-3-oxo-tridecanoyl-ACP ⇌ NADP + 12-methyl-3-hydroxy-tridecanoyl-ACP  (cytosol)
   Genes: (peg.1796) or (peg.336) or (peg.3512) or (peg.3849) or (peg.4415) or (peg.5488)

375. 12-methyl-3-hydroxy-tridecanoyl-ACP hydro-lyase (rxn05427), EC 4.2.1.0
   12-methyl-3-hydroxy-tridecanoyl-ACP ⇌ H2O + 12-methyl-trans-tridec-2-enoyl-ACP  (cytosol)
   Genes: peg.1169

376. 12-methyl-trans-tridec-2-enoyl-ACP:NAD+ oxidoreductase (A-specific) (rxn05449), EC 1.3.1.0
   NADH + H+ + 12-methyl-trans-tridec-2-enoyl-ACP → NAD + 12-methyl-tridecanoyl-ACP  (cytosol)
   Genes: peg.2337

377. 12-methyl-tridecanoyl-ACP:malonyl-[acyl-carrier-protein] C-acyltransferase (decarboxylating) (rxn05429), EC 2.3.1.0
   H+ + Malonyl-acyl-carrierprotein- + 12-methyl-tridecanoyl-ACP → CO2 + ACP + 14-methyl-3-oxo-pentadecanoyl-ACP  (cytosol)
   Genes: (peg.1602 and peg.4057 and peg.4058) or (peg.1602 and peg.4413)

378. 14-methyl-3-oxo-pentadecanoyl-ACP:NADP+ oxidoreductase (rxn05430), EC 1.1.1.0
   NADPH + H+ + 14-methyl-3-oxo-pentadecanoyl-ACP ⇌ NADP + 14-methyl-3-hydroxy-pentadecanoyl-ACP  (cytosol)
   Genes: (peg.1796) or (peg.336) or (peg.3512) or (peg.3849) or (peg.4415) or (peg.5488)

379. 14-methyl-3-hydroxy-pentadecanoyl-ACP hydro-lyase (rxn05431), EC 4.2.1.0
   14-methyl-3-hydroxy-pentadecanoyl-ACP ⇌ H2O + 14-methyl-trans-pentadec-2-enoyl-ACP  (cytosol)
   Genes: peg.1169

380. 14-methyl-trans-pentadec-2-enoyl-ACP:NAD+ oxidoreductase (A-specific) (rxn05450), EC 1.3.1.0
   NADH + H+ + 14-methyl-trans-pentadec-2-enoyl-ACP → NAD + 14-methyl-pentadecanoyl-ACP  (cytosol)
   Genes: peg.2337

381. Indole-3-acetamide amidohydrolase (rxn02222), EC 3.5.1.4
   H2O + Indole-3-acetamide → NH3 + Indoleacetate  (cytosol)
   Genes: peg.5596

382. FACOAL170(ISO) (rxn05252), EC 6.2.1.3
   ATP + CoA + H+ + fa11 → PPi + AMP + fa11coa  (cytosol)
   Genes: (peg.2798) or (peg.3107) or (peg.3627) or (peg.4463) or (peg.5106 and peg.5107)

383. Ammonia transport via diffusion (rxn05466)
   NH3 [extracellular] ⇌ NH3 [cytosol]
   Genes: (peg.3267) or (peg.5656)

384. Heme O synthase (rxn08707), EC 2.5.1.-
   H2O + Heme + Farnesyldiphosphate ⇌ PPi + hemeO  (cytosol)
   Genes: (peg.4235) or (peg.70)

385. L-Arabinose-ABC transport (rxn05173)
   H2O [cytosol] + ATP [cytosol] + L-Arabinose [extracellular] → ADP [cytosol] + Phosphate [cytosol] + H+ [cytosol] + L-Arabinose [cytosol]
   Genes: peg.2564 and peg.2565 and peg.2581

386. Dipeptide transport via ABC system (met-ala) (rxn05536), EC 3.A.1.5.-
   H2O [cytosol] + ATP [cytosol] + met-L-ala-L [extracellular] → ADP [cytosol] + Phosphate [cytosol] + H+ [cytosol] + met-L-ala-L [cytosol]
   Genes: (peg.2339) or (peg.4290) or (peg.866 and peg.867 and peg.868 and peg.869 and peg.870 and peg.872 and peg.873)

387. L-Valine-ABC transport (rxn05168), EC 3.6.3.22
   H2O [cytosol] + ATP [cytosol] + L-Valine [extracellular] → ADP [cytosol] + Phosphate [cytosol] + H+ [cytosol] + L-Valine [cytosol]
   Genes: (peg.234 and peg.235 and peg.236 and peg.237 and peg.251) or (peg.569 and peg.570 and peg.571 and peg.572)

388. L-valine transport in via proton symport (rxn05669)
   H+ [extracellular] + L-Valine [extracellular] ⇌ H+ [cytosol] + L-Valine [cytosol]
   Genes: peg.1697

389. Sarcosine:oxygen oxidoreductase (demethylating) (rxn00433), EC 1.5.3.1
   H2O + O2 + Sarcosine → H2O2 + Glycine + Formaldehyde  (cytosol)
   Genes: (peg.1026) or (peg.1325) or (peg.4546 and peg.4547 and peg.4549)

390. Dipeptide transport via ABC system (ala-leu) (rxn05544), EC 3.6.3.23, 3.A.1.5.-
   H2O [cytosol] + ATP [cytosol] + Ala-Leu [extracellular] → ADP [cytosol] + Phosphate [cytosol] + H+ [cytosol] + Ala-Leu [cytosol]
   Genes: (peg.2339) or (peg.4290) or (peg.866 and peg.867 and peg.868 and peg.869 and peg.870 and peg.872 and peg.873)

391. Deoxyribose transport via ABC system (rxn05549), EC 3.6.3.17
   H2O [cytosol] + ATP [cytosol] + Thyminose [extracellular] → ADP [cytosol] + Phosphate [cytosol] + H+ [cytosol] + Thyminose [cytosol]
   Genes: peg.2260 and peg.2261 and peg.2262 and peg.2265

392. Betaine-ABC transport (rxn05181), EC 3.A.1.12.-
   H2O [cytosol] + ATP [cytosol] + BET [extracellular] → ADP [cytosol] + Phosphate [cytosol] + H+ [cytosol] + BET [cytosol]
   Genes: (peg.12) or (peg.1965) or (peg.3800 and peg.3801) or (peg.4648 and peg.4649 and peg.4650)

393. magnesium transport in/out via permease (no H+) (rxn05616), EC 1.A.35.-.-
   Mg_Mg [extracellular] → Mg_Mg [cytosol]
   Genes: (peg.3065) or (peg.4806)

394. 2,3-Dihydroxy-3-methylbutanoate:NADP+ oxidoreductase (isomerizing) (rxn02186), EC 1.1.1.86
   NADPH + H+ + ALCTT ⇌ NADP + 2,3-Dihydroxy-isovalerate  (cytosol)
   Genes: peg.4716

395. Gly-Cys ABC transporters (rxn12848), EC 3.A.1.5.-
   H2O [cytosol] + ATP [cytosol] + Gly-Cys [extracellular] → ADP [cytosol] + Phosphate [cytosol] + Gly-Cys [cytosol]
   Genes: (peg.2339) or (peg.4290) or (peg.866 and peg.867 and peg.868 and peg.869 and peg.870 and peg.872 and peg.873)

396. NAD(P) transhydrogenase (rxn10125), EC 1.6.1.1
   NADH [cytosol] + NADP [cytosol] + 2 H+ [extracellular] ⇌ NAD [cytosol] + NADPH [cytosol] + 2 H+ [cytosol]
   Genes: (peg.100 and peg.101 and peg.99) or (peg.3592)

397. L-methionine R-oxide transport via ABC system (rxn05614)
   H2O [cytosol] + ATP [cytosol] + L-methionine R-oxide [extracellular] → ADP [cytosol] + Phosphate [cytosol] + H+ [cytosol] + L-methionine R-oxide [cytosol]
   Genes: (peg.1420 and peg.1421 and peg.1451) or (peg.417) or (peg.429 and peg.430 and peg.431)

398. choline transport via proton symport (rxn09692)
   H+ [extracellular] + Choline [extracellular] → H+ [cytosol] + Choline [cytosol]
   Genes: (peg.441) or (peg.4651)

399. choline dehydrogenase (rxn10770), EC 1.1.1.1
   NAD + Choline ⇌ NADH + H+ + Betaine aldehyde  (cytosol)
   Genes: (peg.3114) or (peg.4654)

400. L-Leucine-ABC transport (rxn05161), EC 3.6.3.22
   H2O [cytosol] + ATP [cytosol] + L-Leucine [extracellular] → ADP [cytosol] + Phosphate [cytosol] + H+ [cytosol] + L-Leucine [cytosol]
   Genes: (peg.234 and peg.235 and peg.236 and peg.237 and peg.251) or (peg.569 and peg.570 and peg.571 and peg.572 and peg.573)

401. ATP:lipoate adenylyltransferase (rxn07584), EC 2.7.7.63
   ATP + H+ + Lipoate ⇌ PPi + Lipoyl-AMP  (cytosol)
   Genes: peg.4169

402. Hypoxanthine ion-coupled transport (rxn05201)
   H+ [extracellular] + HYXN [extracellular] ⇌ H+ [cytosol] + HYXN [cytosol]
   Genes: (peg.1812) or (peg.5058)

403. Xanthine:NAD+ oxidoreductase (rxn01297), EC 1.17.1.4
   H2O + NAD + HYXN ⇌ NADH + H+ + XAN  (cytosol)
   Genes: (peg.1549 and peg.2073 and peg.2074) or (peg.1897 and peg.1898)

404. Xanthine ion-coupled transport (rxn05202), EC 2.A.40.-.-
   H+ [extracellular] + XAN [extracellular] ⇌ H+ [cytosol] + XAN [cytosol]
   Genes: (peg.1779) or (peg.2866) or (peg.3447) or (peg.3520)

405. xanthine:NAD+ oxidoreductase (rxn01522), EC 1.17.1.4
   H2O + NAD + XAN ⇌ NADH + H+ + Urate  (cytosol)
   Genes: (peg.1549 and peg.2073 and peg.2074) or (peg.1897 and peg.1898)

406. XMP:pyrophosphate phosphoribosyltransferase (rxn01544), EC 2.4.2.8
   PRPP + XAN → PPi + XMP  (cytosol)
   Genes: peg.4523

407. NCAIR synthetase and NCAIR mutase (rxn05229)
   ATP + H2CO3 + AIR → ADP + Phosphate + H+ + 5'-Phosphoribosyl-4-carboxy-5-aminoimidazole  (cytosol)
   Genes: peg.4571 and peg.4572

408. ATP synthase (four protons for one ATP) (rxn10042), EC 3.6.3.14, 7.1.2.2
   ADP [cytosol] + Phosphate [cytosol] + 4 H+ [extracellular] ⇌ H2O [cytosol] + ATP [cytosol] + 3 H+ [cytosol]
   Genes: peg.4998 and peg.4999 and peg.5000 and peg.5001 and peg.5002 and peg.5003 and peg.5004 and peg.5005 and peg.5006

409. Vitamin ABC transport (rxn05187)
   H2O [cytosol] + ATP [cytosol] + Vitamin B12 [extracellular] → ADP [cytosol] + Phosphate [cytosol] + H+ [cytosol] + Vitamin B12 [cytosol]
   Genes: peg.275 and peg.5347

410. ATP:D-tagatose-6-phosphate 1-phosphotransferase (rxn02314), EC 2.7.1.144
   ATP + D-Tagatose 6-phosphate ⇌ ADP + D-Tagatose 1,6-biphosphate  (cytosol)
   Genes: peg.851

411. Imidazole acetaldehyde:NAD+ oxidoreductase (rxn02853), EC 1.2.1.3
   H2O + NAD + Imidazole acetaldehyde ⇌ NADH + 2 H+ + 4-Imidazoleacetate  (cytosol)
   Genes: (peg.1347) or (peg.1508) or (peg.2634) or (peg.5094) or (peg.5144) or (peg.5328) or (peg.5735)

412. SERt2 (rxn05307), EC 2.A.42.-.-
   L-Serine [extracellular] + H+ [extracellular] ⇌ L-Serine [cytosol] + H+ [cytosol]
   Genes: (peg.3325) or (peg.976)

413. rxn05126, EC 1.2.1.-
   H2O + NAD + gamma-glutamyl-gamma-butyraldehyde ⇌ NADH + 2 H+ + gamma-Glutamyl-GABA  (cytosol)
   Genes: peg.2207

414. gamma-glutamyl-gamma aminobutyric acid dehydrogenase (rxn05127), EC 1.2.1.-
   H2O + NADP + gamma-glutamyl-gamma-butyraldehyde ⇌ NADPH + 2 H+ + gamma-Glutamyl-GABA  (cytosol)
   Genes: peg.2207

415. nitric oxide, NADPH2:oxygen oxidoreductase (rxn03991), EC 1.14.12.17
   NADPH + 2 O2 + 2 NO ⇌ NADP + H+ + 2 Nitrate  (cytosol)
   Genes: peg.4243

416. nitric oxide, NAD(P)H2:oxygen oxidoreductase (rxn03990), EC 1.14.12.17
   NADH + 2 O2 + 2 NO ⇌ NAD + H+ + 2 Nitrate  (cytosol)
   Genes: peg.4243

417. nitrate transport in via proton symport (rxn05627)
   H+ [extracellular] + Nitrate [extracellular] ⇌ H+ [cytosol] + Nitrate [cytosol]
   Genes: peg.1884

418. Potassium ABC transporter (rxn10168), EC 3.6.3.10, 3.6.3.12, 7.2.2.d
   H2O [cytosol] + ATP [cytosol] + K+ [extracellular] → ADP [cytosol] + Phosphate [cytosol] + H+ [cytosol] + K+ [cytosol]
   Genes: peg.3968 and peg.3969 and peg.3970

419. Malate transport via proton symport (2 H) (rxn10153)
   2 H+ [extracellular] + L-Malate [extracellular] ⇌ 2 H+ [cytosol] + L-Malate [cytosol]
   Genes: peg.4494

420. L-malate transport in via proton symport (rxn05605), EC 2.A.56.-.-
   H+ [extracellular] + L-Malate [extracellular] ⇌ H+ [cytosol] + L-Malate [cytosol]
   Genes: (peg.2513) or (peg.3724) or (peg.4964)

421. methanesulfonate transport via ABC system (rxn05621)
   H2O [cytosol] + ATP [cytosol] + methanesulfonate [extracellular] → ADP [cytosol] + Phosphate [cytosol] + H+ [cytosol] + methanesulfonate [cytosol]
   Genes: peg.3911

422. FMNH2-dependent monooxygenase (methanesulfonate) (rxn08468), EC 1.14.14.34
   O2 + FMNH2 + methanesulfonate → H2O + FMN + Formaldehyde + Sulfite  (cytosol)
   Genes: peg.3962

423. FMNH2:NADP+ oxidoreductase (rxn03975), EC 1.5.1.29
   NADPH + FMN + H+ → NADP + FMNH2  (cytosol)
   Genes: (peg.3961) or (peg.5362)

424. FMNH2-dependent monooxygenase (sulfoacetate) (rxn08471)
   O2 + FMNH2 + Sulfoacetate → H2O + Glyoxalate + FMN + Sulfite  (cytosol)
   Genes: peg.3962

425. FMNH2:NAD+ oxidoreductase (rxn03974), EC 1.5.1.29
   NADH + FMN + H+ → NAD + FMNH2  (cytosol)
   Genes: (peg.3961) or (peg.5362)

426. FMN-dependent monooxygenase (hexanesulfonate) (rxn10067)
   O2 + FMNH2 + hexanesulfonate → H2O + FMN + Sulfite + hexanal  (cytosol)
   Genes: peg.3962

427. FMN-dependent monooxygenase (taurine) (rxn05737), EC 1.14.14.5
   O2 + Taurine + FMNH2 → H2O + FMN + Sulfite + Aminoacetaldehyde  (cytosol)
   Genes: peg.3962

428. FMNH2-dependent monooxygenase (rxn08467), EC 1.14.14.5
   O2 + FMNH2 + Isethionate → H2O + FMN + Sulfite + Glycolaldehyde  (cytosol)
   Genes: peg.3962

429. glycolaldehyde:NAD+ oxidoreductase (rxn00979), EC 1.2.1.21
   H2O + NAD + Glycolaldehyde ⇌ NADH + 2 H+ + Glycolate  (cytosol)
   Genes: GAPFILLING

430. (S)-2-Hydroxy-acid:oxygen 2-oxidoreductase (rxn00333), EC 1.1.3.15
   O2 + Glycolate → H2O2 + Glyoxalate  (cytosol)
   Genes: peg.2436

431. FMNH2-dependent monooxygenase (ethanesulfonate) (rxn08469)
   O2 + FMNH2 + ethanesulfonate → H2O + FMN + Acetaldehyde + Sulfite  (cytosol)
   Genes: peg.3962

432. FMNH2-dependent monooxygenase (butanesulfonate) (rxn08470), EC 1.14.14.5
   O2 + FMNH2 + butanesulfonate → H2O + FMN + Sulfite + Butanal  (cytosol)
   Genes: peg.3962

433. Orthophosphate-ABC transport (rxn05145), EC 3.6.3.27, 3.A.1.7.-, 7.3.2.1
   H2O [cytosol] + ATP [cytosol] + Phosphate [extracellular] ⇌ ADP [cytosol] + 2 Phosphate [cytosol] + H+ [cytosol]
   Genes: peg.4400 and peg.4402 and peg.4565 and peg.4401

434. 3-Oxooctodecanoyl-ACP:malonyl-[acyl-carrier-protein] C-acyltransferase (decarboxylating) (rxn05460), EC 2.3.1.0
   H+ + hexadecanoyl-acp + Malonyl-acyl-carrierprotein- → CO2 + ACP + 3-Oxooctodecanoyl-ACP  (cytosol)
   Genes: (peg.1602 and peg.4057 and peg.4058) or (peg.1602 and peg.4413)

435. 3-Hydroxyoctodecanoyl-ACP:NADP+ oxidoreductase (rxn05461), EC 1.1.1.0
   NADPH + H+ + 3-Oxooctodecanoyl-ACP ⇌ NADP + 3-Hydroxyoctodecanoyl-ACP  (cytosol)
   Genes: (peg.1796) or (peg.336) or (peg.3512) or (peg.3849) or (peg.4415) or (peg.5488)

436. trans-Octodec-2-enoyl-ACP hydro-lyase (rxn05462), EC 4.2.1.0
   3-Hydroxyoctodecanoyl-ACP ⇌ H2O + trans-Octodec-2-enoyl-ACP  (cytosol)
   Genes: peg.1169

437. trans-Octodec-2-enoyl-ACP:NAD+ oxidoreductase (A-specific) (rxn05464), EC 1.3.1.0
   NADH + H+ + trans-Octodec-2-enoyl-ACP → NAD + Octodecanoyl-ACP  (cytosol)
   Genes: peg.2337

438. (S)-3-Hydroxytetradecanoyl-CoA hydro-lyase (rxn03241), EC 4.2.1.17
   (S)-3-Hydroxytetradecanoyl-CoA ⇌ H2O + (2E)-Tetradecenoyl-CoA  (cytosol)
   Genes: (peg.3685) or (peg.3705) or (peg.470) or (peg.5381)

439. acyl-CoA dehydrogenase (tetradecanoyl-CoA) (rxn10014), EC 1.3.99.3
   NADH + H+ + (2E)-Tetradecenoyl-CoA → NAD + Myristoyl-CoA  (cytosol)
   Genes: (peg.2012) or (peg.4343) or (peg.4442)

440. arsenite transporter via uniport (rxn05507)
   Arsenite [cytosol] ⇌ Arsenite [extracellular]
   Genes: (peg.1373) or (peg.2380)

441. Gly-Try ABC transporters (rxn12851), EC 3.A.1.5.-
   H2O [cytosol] + ATP [cytosol] + Gly-Tyr [extracellular] → ADP [cytosol] + Phosphate [cytosol] + Gly-Tyr [cytosol]
   Genes: (peg.2339) or (peg.4290) or (peg.866 and peg.867 and peg.868 and peg.869 and peg.870 and peg.872 and peg.873)

442. Sulfate-ABC transport (rxn05153), EC 3.6.3.25
   H2O [cytosol] + ATP [cytosol] + Sulfate [extracellular] → ADP [cytosol] + Phosphate [cytosol] + Sulfate [cytosol] + H+ [cytosol]
   Genes: peg.1669

443. sulfate transport in via proton symport (rxn05651), EC 2.A.53.-.-
   Sulfate [extracellular] + H+ [extracellular] ⇌ Sulfate [cytosol] + H+ [cytosol]
   Genes: (peg.11) or (peg.4022)

444. Sulfate adenyltransferase (rxn09240), EC 2.7.7.4
   H2O + ATP + GTP + Sulfate ⇌ Phosphate + PPi + GDP + APS  (cytosol)
   Genes: peg.934 and peg.935

445. NADH dehydrogenase (ubiquinone-8 & 3.5 protons) (rxn10122), EC 1.6.5.3
   NADH [cytosol] + 4.5 H+ [cytosol] + Ubiquinone-8 [cytosol] ⇌ NAD [cytosol] + 3.5 H+ [extracellular] + Ubiquinol-8 [cytosol]
   Genes: peg.2654 and peg.2655 and peg.2656 and peg.2657 and peg.2658 and peg.2659 and peg.2660 and peg.2661 and peg.2662 and peg.2663 and peg.2664 and peg.2665 and peg.2666

446. LYSt3r (rxn05305)
   L-Lysine [cytosol] + H+ [extracellular] ⇌ L-Lysine [extracellular] + H+ [cytosol]
   Genes: (peg.1357 and peg.2329) or (peg.2297 and peg.2329) or (peg.2329 and peg.4043) or (peg.2329 and peg.5417)

447. FACOAL140(ISO) (rxn05247), EC 6.2.1.3
   ATP + CoA + H+ + fa1 → PPi + AMP + fa1coa  (cytosol)
   Genes: (peg.2798) or (peg.3107) or (peg.3627) or (peg.4463) or (peg.5106 and peg.5107)

448. Isethionate transport via ABC system (rxn05594)
   H2O [cytosol] + ATP [cytosol] + Isethionate [extracellular] → ADP [cytosol] + Phosphate [cytosol] + H+ [cytosol] + Isethionate [cytosol]
   Genes: peg.3911

449. 2-oxoglutarate transport in via proton symport (rxn05493), EC 2.A.1.6.-
   2-Oxoglutarate [extracellular] + H+ [extracellular] ⇌ 2-Oxoglutarate [cytosol] + H+ [cytosol]
   Genes: peg.5391

450. 2-succinyl-5-enolpyruvyl-6-hydroxy-3-cyclohexene-1-carboxylate (rxn11702), EC 2.2.1.9
   2-Oxoglutarate + H+ + Isochorismate → CO2 + 2-Succinyl-5-enolpyruvyl-6-hydroxy-3-cyclohexene-1-carboxylate  (cytosol)
   Genes: GAPFILLING

451. 2-succinyl-6-hydroxy-2,4-cyclohexadiene-1-carboxylate synthase (rxn11703), EC 4.2.99.20
   2-Succinyl-5-enolpyruvyl-6-hydroxy-3-cyclohexene-1-carboxylate → Pyruvate + SHCHC  (cytosol)
   Genes: GAPFILLING

452. O-succinylbenzoate-CoA synthase (rxn02832), EC 4.2.1.-
   SHCHC → H2O + Succinylbenzoate  (cytosol)
   Genes: GAPFILLING

453. O-Succinylbenzoate:CoA ligase (AMP-forming) (rxn02831), EC 6.2.1.26
   ATP + CoA + H+ + Succinylbenzoate → PPi + AMP + Succinylbenzoyl-CoA  (cytosol)
   Genes: GAPFILLING

454. O-Succinylbenzoyl-CoA 1,4-dihydroxy-2-naphthoate-lyase (rxn02898), EC 4.1.3.36
   Succinylbenzoyl-CoA → CoA + 1-4-Dihydroxy-2-naphthoate  (cytosol)
   Genes: GAPFILLING

455. 1,4-dihydroxy-2-naphthoate octaprenyltransferase (rxn08333), EC 2.5.1.74
   H+ + 1-4-Dihydroxy-2-naphthoate + Farnesylfarnesylgeraniol → CO2 + PPi + 2-Demethylmenaquinol 8  (cytosol)
   Genes: INITIALGAPFILLING

456. Taurine, 2-oxoglutarate:O2 oxidoreductase (sulfite-forming) (rxn03630), EC 1.14.11.17
   O2 + 2-Oxoglutarate + Taurine → CO2 + Succinate + Sulfite + Aminoacetaldehyde  (cytosol)
   Genes: (peg.124) or (peg.407) or (peg.447)

457. NADH dehydrogenase (ubiquinone-8 ) (rxn08975), EC 1.6.5.2, 1.6.5.3, 1.6.5.9
   NADH + H+ + Ubiquinone-8 → NAD + Ubiquinol-8  (cytosol)
   Genes: (peg.1341) or (peg.4839)

458. Dipeptide transport via ABC system (gly-glu) (rxn05534)
   H2O [cytosol] + ATP [cytosol] + gly-glu-L [extracellular] → ADP [cytosol] + Phosphate [cytosol] + H+ [cytosol] + gly-glu-L [cytosol]
   Genes: (peg.2339) or (peg.4290) or (peg.866 and peg.867 and peg.868 and peg.869 and peg.870 and peg.872 and peg.873)

459. Spermidine-ABC transport (rxn05175), EC 3.6.3.31
   H2O [cytosol] + ATP [cytosol] + Spermidine [extracellular] → ADP [cytosol] + Phosphate [cytosol] + H+ [cytosol] + Spermidine [cytosol]
   Genes: (peg.1102 and peg.1103 and peg.1104 and peg.1105 and peg.3987) or (peg.1102 and peg.1103 and peg.1104 and peg.1105 and peg.5273 and peg.5274 and peg.5350 and peg.5351 and peg.5352) or (peg.3820 and peg.3821 and peg.3822 and peg.3823 and peg.3987) or (peg.3820 and peg.3821 and peg.3822 and peg.3823 and peg.5273 and peg.5274 and peg.5350 and peg.5351 and peg.5352) or (peg.3987 and peg.4179 and peg.4180 and peg.4260 and peg.4261) or (peg.4179 and peg.4180 and peg.4260 and peg.4261 and peg.5273 and peg.5274 and peg.5350 and peg.5351 and peg.5352)

460. manganese transport in via proton symport (rxn05618), EC 2.A.55.-.-
   Mn2+ [extracellular] + H+ [extracellular] → Mn2+ [cytosol] + H+ [cytosol]
   Genes: peg.2498

461. Urea-1-carboxylate amidohydrolase (rxn00002), EC 3.5.1.54
   H2O + 3 H+ + Allophanate → 2 CO2 + 2 NH3  (cytosol)
   Genes: peg.766 and peg.767

462. NAD kinase (dTTP) (rxn10060), EC 2.7.1.23
   NAD + TTP ⇌ NADP + dTDP  (cytosol)
   Genes: peg.2382

463. rhamnosyltransferase I (LPS core biosynthesis) (rxn09225)
   dTDP-rhamnose + kdo-phospho-heptosyl-phospho-heptosyl-heptosyl-kdo2-lipidA ⇌ dTDP + inner core oligosaccharide lipid A  (cytosol)
   Genes: INITIALGAPFILLING

464. glucosyltransferase I (LPS core synthesis) (rxn08618), EC 2.4.1.-
   UDP-glucose + inner core oligosaccharide lipid A ⇌ UDP + glucosyl-inner core oligosaccharide lipid A  (cytosol)
   Genes: peg.2131

465. galactosyltransferase I (LPS core synthesis) (rxn08583), EC 2.4.1.-
   UDP-glucose + glucosyl-inner core oligosaccharide lipid A ⇌ UDP + galactosyl-glucosyl-inner core oligosaccharide lipid A  (cytosol)
   Genes: INITIALGAPFILLING

466. glucosyltransferase II (LPS core synthesis) (rxn08619), EC 2.4.1.-
   UDP-glucose + galactosyl-glucosyl-inner core oligosaccharide lipid A ⇌ UDP + glucosyl-galactosyl-glucosyl-inner core oligosaccharide lipid A  (cytosol)
   Genes: INITIALGAPFILLING

467. glucosyltransferase III (LPS core synthesis) (rxn08620), EC 2.4.1.-
   UDP-glucose + glucosyl-galactosyl-glucosyl-inner core oligosaccharide lipid A ⇌ UDP + glucosyl-glucosyl-galactosyl-glucosyl-inner core oligosaccharide lipid A  (cytosol)
   Genes: INITIALGAPFILLING

468. heptosyltransferase IV (LPS core synthesis) (rxn08713), EC 2.4.1.56
   ADP-L-glycero-D-manno-heptose + glucosyl-glucosyl-galactosyl-glucosyl-inner core oligosaccharide lipid A ⇌ ADP + core oligosaccharide lipid A  (cytosol)
   Genes: INITIALGAPFILLING

469. butanoate transport in via proton symport (rxn05683)
   H+ [extracellular] + Butyrate [extracellular] ⇌ H+ [cytosol] + Butyrate [cytosol]
   Genes: peg.4618

470. molybdate transport via ABC system (rxn05619), EC 3.6.3.29, 3.A.1.8.-
   H2O [cytosol] + ATP [cytosol] + Molybdate [extracellular] → ADP [cytosol] + Phosphate [cytosol] + H+ [cytosol] + Molybdate [cytosol]
   Genes: peg.2915 and peg.2916 and peg.2917

471. Glutathione:hydrogen-peroxide oxidoreductase (rxn00205), EC 1.11.1.9
   H2O2 + 2 GSH → 2 H2O + Oxidized glutathione  (cytosol)
   Genes: peg.1732

472. glutathione:NADP+ oxidoreductase (rxn00086), EC 1.8.1.7
   NADP + 2 GSH ⇌ NADPH + H+ + Oxidized glutathione  (cytosol)
   Genes: peg.2759

473. glucuronate transport in via proton symport (rxn05574), EC 2.A.1.14.-
   H+ [extracellular] + Glucuronate [extracellular] ⇌ H+ [cytosol] + Glucuronate [cytosol]
   Genes: (peg.2580) or (peg.5068)

474. sulfoacetate transport via ABC system (rxn05656)
   H2O [cytosol] + ATP [cytosol] + Sulfoacetate [extracellular] → ADP [cytosol] + Phosphate [cytosol] + H+ [cytosol] + Sulfoacetate [cytosol]
   Genes: peg.3911

475. (S)-3-Hydroxyhexadecanoyl-CoA:NAD+ oxidoreductase (rxn03239), EC 1.1.1.35
   NAD + (S)-3-Hydroxyhexadecanoyl-CoA ⇌ NADH + H+ + 3-Oxopalmitoyl-CoA  (cytosol)
   Genes: peg.4642

476. Zinc-ABC transport (rxn05150), EC 3.A.1.15.-, 7.2.2.s
   H2O [cytosol] + ATP [cytosol] + Zn2+ [extracellular] → ADP [cytosol] + Phosphate [cytosol] + Zn2+ [cytosol] + H+ [cytosol]
   Genes: (peg.46 and peg.48 and peg.49) or (peg.4673 and peg.4674 and peg.4675)

477. L-Histidine-ABC transport (rxn05164), EC 3.6.3.21
   H2O [cytosol] + ATP [cytosol] + L-Histidine [extracellular] → ADP [cytosol] + Phosphate [cytosol] + H+ [cytosol] + L-Histidine [cytosol]
   Genes: peg.1263 and peg.1265 and peg.1266

478. potassium transport out via proton antiport (rxn05596), EC 2.A.37.-.-
   H+ [extracellular] + K+ [cytosol] ⇌ H+ [cytosol] + K+ [extracellular]
   Genes: (peg.1) or (peg.1298)

479. (S)-Hydroxyoctanoyl-CoA:NAD+ oxidoreductase (rxn03246), EC 1.1.1.35
   NAD + (S)-Hydroxyoctanoyl-CoA ⇌ NADH + H+ + 3-Oxooctanoyl-CoA  (cytosol)
   Genes: peg.4642

480. formate dehydrogenase (quinone-8: 2 protons) (rxn10114), EC 1.2.2.1
   Formate [cytosol] + 3 H+ [cytosol] + Ubiquinone-8 [cytosol] → CO2 [cytosol] + 2 H+ [extracellular] + Ubiquinol-8 [cytosol]
   Genes: peg.3402 and peg.3403 and peg.5737

481. FACOAL150(anteiso) (rxn05248), EC 6.2.1.3
   ATP + CoA + H+ + fa4 → PPi + AMP + fa4coa  (cytosol)
   Genes: (peg.2798) or (peg.3107) or (peg.3627) or (peg.4463) or (peg.5106 and peg.5107)

482. (S)-3-hydroxyacyl-CoA:NAD+ oxidoreductase (rxn04750), EC 1.1.1.35
   NAD + (3S)-3-Hydroxyadipyl-CoA ⇌ NADH + H+ + 3-Oxoadipyl-CoA  (cytosol)
   Genes: peg.4642

483. 4-Aminobutyraldehyde:NAD+ oxidoreductase (rxn01459), EC 1.2.1.3
   H2O + NADP + 4-Aminobutanal ⇌ NADPH + 2 H+ + GABA  (cytosol)
   Genes: (peg.1347) or (peg.1508) or (peg.2634) or (peg.5094) or (peg.5144) or (peg.5328) or (peg.5735)

484. 4-aminobutanal:NAD+ 1-oxidoreductase (rxn01851), EC 1.2.1.3
   H2O + NAD + 4-Aminobutanal ⇌ NADH + 2 H+ + GABA  (cytosol)
   Genes: (peg.1101) or (peg.1106) or (peg.1347) or (peg.1508) or (peg.2634) or (peg.5094) or (peg.5144) or (peg.5328) or (peg.5735)

485. (S)-3-Hydroxydodecanoyl-CoA:NAD+ oxidoreductase (rxn03242), EC 1.1.1.35
   NAD + (S)-3-Hydroxydodecanoyl-CoA ⇌ NADH + H+ + 3-Oxododecanoyl-CoA  (cytosol)
   Genes: peg.4642

486. Dipeptide transport via ABC system (cgly) (rxn05539), EC 3.6.3.23, 3.A.1.5.-
   H2O [cytosol] + ATP [cytosol] + Cys-Gly [extracellular] → ADP [cytosol] + Phosphate [cytosol] + H+ [cytosol] + Cys-Gly [cytosol]
   Genes: (peg.2339) or (peg.4290) or (peg.866 and peg.867 and peg.868 and peg.869 and peg.870 and peg.872 and peg.873)

487. Arsenate transporter (rxn05506)
   Arsenate [cytosol] → Arsenate [extracellular]
   Genes: (peg.1373) or (peg.2380)

488. palmitoyl-lipoteichoic acid synthesis (n=24), linked, N-acetylglucosamine substituted (rxn10307), EC 2.7.8.-
   24 UDP-N-acetylglucosamine + Palmitoyllipoteichoic acid (n=24), linked, unsubstituted ⇌ 24 UDP + Palmitoyllipoteichoic acid (n=24), linked, N-acetyl-D-glucosamine  (cytosol)
   Genes: peg.3883

489. myristoyl-lipoteichoic acid synthesis (n=24), linked, N-acetylglucosamine substituted (rxn10308), EC 2.7.8.-
   24 UDP-N-acetylglucosamine + Myristoyllipoteichoic acid (n=24), linked, unsubstituted ⇌ 24 UDP + Myristoyllipoteichoic acid (n=24), linked, N-acetyl-D-glucosamine  (cytosol)
   Genes: peg.3883

490. FACOAL150(ISO) (rxn05249), EC 6.2.1.3
   ATP + CoA + H+ + fa3 → PPi + AMP + fa3coa  (cytosol)
   Genes: (peg.2798) or (peg.3107) or (peg.3627) or (peg.4463) or (peg.5106 and peg.5107)

491. 4-oxalocrotonate tautomerase (rxn02788), EC 5.3.2.-
   2-Hydroxymuconate ⇌ 4-Oxalocrotonate  (cytosol)
   Genes: peg.1794